Path2Models BMID000000142674: Lipopolysaccharide biosynthesis
Organism: Acinetobacter baumannii TYTH-1
12 reactions and 13 genes.
The model assigns no subsystems; reactions are grouped by the KEGG pathway of their KEGG reaction, so a group may be only a fragment of its pathway. Arrows are two-way because the pipeline did not curate directions.

1. R05146 (MNXR37169_i), EC 2.3.1.-
   (KDO)2-(lauroyl)-lipid IVA + holo-[acyl-carrier protein] <-> a dodecanoyl-[acp] + (KDO)2-lipid IVA  (intracellular)
   Genes: M3Q_1622 or M3Q_3085 or M3Q_686

2. CMP-3-deoxy-D-manno-oct-2-ulosonate:(KDO)-lipid IVA 3-deoxy-D-manno-oct-2-ulosonate transferase (MNXR3620_i), EC 2.4.99.13
   H(+) + CMP + (KDO)2-lipid IVA <-> (KDO)-lipid IVA + CMP-3-deoxy-D-manno-octulosonate  (intracellular)
   Genes: M3Q_48

3. CTP:3-deoxy-D-manno-octulosonate cytidylyltransferase (MNXR3174_i), EC 2.7.7.38
   H(+) + diphosphate(3-) + CMP-3-deoxy-D-manno-octulosonate <-> CTP(3-) + 3-deoxy-D-manno-octulosonate  (intracellular)
   Genes: M3Q_1956

4. 3-Deoxy-D-manno-octulosonate-8-phosphate 8-phosphohydrolase (MNXR3175_i), EC 3.1.3.45
   phosphate + 3-deoxy-D-manno-octulosonate <-> 8-phosphonato-3-deoxy-D-manno-oct-2-ulosonate(3-) + H2O  (intracellular)
   Genes: M3Q_1604

5. phosphoenolpyruvate:D-arabinose-5-phosphate C-(1-carboxyvinyl)transferase (phosphate-hydrolysing, 2-carboxy-2-oxoethyl-forming) (MNXR3176_i), EC 2.5.1.55, 4.1.2.16
   D-arabinose 5-phosphate + H2O + phosphoenolpyruvate <-> 8-phosphonato-3-deoxy-D-manno-oct-2-ulosonate(3-) + phosphate  (intracellular)
   Genes: M3Q_2355

6. CMP-3-deoxy-D-manno-oct-2-ulosonate:lipid IVA 3-deoxy-D-manno-oct-2-ulosonate transferase (MNXR3619_i), EC 2.4.99.12
   H(+) + (KDO)-lipid IVA + CMP <-> lipid IVA(4-) + CMP-3-deoxy-D-manno-octulosonate  (intracellular)
   Genes: M3Q_48

7. ATP:2,3,2',3'-tetrakis(3-hydroxytetradecanoyl)-D-glucosaminyl-beta-D-1,6-glucosaminyl-alpha-phosphate 4-O'-phosphotransferase (MNXR5010_i), EC 2.7.1.130
   H(+) + lipid IVA(4-) + ADP <-> lipid A disaccharide + ATP  (intracellular)
   Genes: M3Q_1955

8. UDP-2,3-bis(3-hydroxytetradecanoyl)glucosamine:2,3-bis-(3-hydroxytetradecanoyl)-alpha-D-glucosaminyl-1-phosphate 2,3-bis(3-hydroxytetradecanoyl)-glucosaminyltransferase (MNXR55674_i), EC 2.4.1.182
   H(+) + lipid A disaccharide + UDP <-> UDP-2,3-bis(3-hydroxytetradecanoyl)-D-glucosamine(2-) + lipid X(2-)  (intracellular)
   Genes: M3Q_2049

9. UDP-2,3-bis[(3R)-3-hydroxymyristoyl]-alpha-D-glucosamine 2,3-bis[(3R)-3-hydroxymyristoyl]-beta-D-glucosaminyl 1-phosphate phosphohydrolase (MNXR5314_i), EC 3.6.1.54
   2 H(+) + lipid X(2-) + UMP(2-) <-> UDP-2,3-bis(3-hydroxytetradecanoyl)-D-glucosamine(2-) + H2O  (intracellular)
   Genes: M3Q_2557

10. (3R)-3-hydroxymyristoyl-[acyl-carrier protein]:UDP-3-O-[(3R)-3-hydroxymyristoyl]-alpha-D-glucosamine N-acetyltransferase (MNXR36061_i), EC 2.3.1.191
   UDP-2,3-bis(3-hydroxytetradecanoyl)-D-glucosamine(2-) + holo-[acyl-carrier protein] <-> (3R)-3-Hydroxytetradecanoyl-[acyl-carrier protein] + UDP-3-O-[(3R)-3-hydroxytetradecanoyl]-D-glucosamine(1-)  (intracellular)
   Genes: M3Q_2436

11. (R)-3-Hydroxytetradecanoly-[acyl-carrier-protein]:UDP-N-acetyl-glucosamine 3-O-(3-hydroxytetradecanoyl)transferase (MNXR36064_i), EC 2.3.1.129
   UDP-3-O-[(3R)-3-hydroxytetradecanoyl]-N-acetyl-alpha-D-glucosamine + holo-[acyl-carrier protein] <-> (3R)-3-Hydroxytetradecanoyl-[acyl-carrier protein] + UDP-N-acetyl-alpha-D-glucosamine(2-)  (intracellular)
   Genes: M3Q_2434

12. UDP-3-O-[(3R)-3-hydroxymyristoyl]-N-acetylglucosamine amidohydrolase (MNXR56025_i), EC 3.5.1.108
   H2O + UDP-3-O-[(3R)-3-hydroxytetradecanoyl]-N-acetyl-alpha-D-glucosamine <-> UDP-3-O-[(3R)-3-hydroxytetradecanoyl]-D-glucosamine(1-) + acetate  (intracellular)
   Genes: M3Q_67

Genes: M3Q_1956, M3Q_1604, M3Q_1955, M3Q_2049, M3Q_1622, M3Q_3085, M3Q_686, M3Q_48, M3Q_2557, M3Q_2355, M3Q_2436, M3Q_67, M3Q_2434